A KEGG organism pathway
Organism: Chitinophaga sp. 180180018-2 (Prokaryotes > Bacteria > Bacteroidota > Chitinophaga)
Genes are placed on KEGG's reference pathway by orthology. The organism may not use every step.
Only part of this genome's gene assignments is listed here.

Reaction sequence 1 (genes listed for only part of it)
Step 1: 5-Phospho-alpha-D-ribose 1-diphosphate => 1-(5-Phospho-D-ribosyl)-ATP. 1-(5-Phospho-D-ribosyl)-ATP + Diphosphate <=> ATP + 5-Phospho-alpha-D-ribose 1-diphosphate (R01071, EC 2.4.2.17). Catalysed by ATP phosphoribosyltransferase: hisG (UNH65_24785).
Step 2: 1-(5-Phospho-D-ribosyl)-ATP => Phosphoribosyl-AMP. 1-(5-Phospho-D-ribosyl)-ATP + H2O <=> Phosphoribosyl-AMP + Diphosphate (R04035, EC 3.6.1.31). Catalysed by phosphoribosyl-AMP cyclohydrolase / phosphoribosyl-ATP pyrophosphohydrolase: hisIE (UNH65_24715).
Step 3: Phosphoribosyl-AMP => 5-(5-Phospho-D-ribosylaminoformimino)-1-(5-phosphoribosyl)-imidazole-4-carboxamide. Phosphoribosyl-AMP + H2O <=> 5-(5-Phospho-D-ribosylaminoformimino)-1-(5-phosphoribosyl)-imidazole-4-carboxamide (R04037, EC 3.5.4.19). Catalysed by phosphoribosyl-AMP cyclohydrolase / phosphoribosyl-ATP pyrophosphohydrolase: hisIE.
Step 4: 5-(5-Phospho-D-ribosylaminoformimino)-1-(5-phosphoribosyl)-imidazole-4-carboxamide => N-(5'-Phospho-D-1'-ribulosylformimino)-5-amino-1-(5''-phospho-D-ribosyl)-4-imidazolecarboxamide. Reaction R04640.
Step 5: N-(5'-Phospho-D-1'-ribulosylformimino)-5-amino-1-(5''-phospho-D-ribosyl)-4-imidazolecarboxamide => D-erythro-1-(Imidazol-4-yl)glycerol 3-phosphate. N-(5'-Phospho-D-1'-ribulosylformimino)-5-amino-1-(5''-phospho-D-ribosyl)-4-imidazolecarboxamide + L-Glutamine <=> D-erythro-1-(Imidazol-4-yl)glycerol 3-phosphate + 1-(5'-Phosphoribosyl)-5-amino-4-imidazolecarboxamide + L-Glutamate (R04558, EC 4.3.2.10). Catalysed by imidazole glycerol-phosphate synthase subunit HisH: hisH (UNH65_24730).
Step 6: D-erythro-1-(Imidazol-4-yl)glycerol 3-phosphate => 3-(Imidazol-4-yl)-2-oxopropyl phosphate. D-erythro-1-(Imidazol-4-yl)glycerol 3-phosphate <=> 3-(Imidazol-4-yl)-2-oxopropyl phosphate + H2O (R03457, EC 4.2.1.19). Catalysed by imidazoleglycerol-phosphate dehydratase / histidinol-phosphatase: hisB (UNH65_24770).
Step 7: 3-(Imidazol-4-yl)-2-oxopropyl phosphate => L-Histidinol phosphate. L-Histidinol phosphate + 2-Oxoglutarate <=> 3-(Imidazol-4-yl)-2-oxopropyl phosphate + L-Glutamate (R03243, EC 2.6.1.9). Catalysed by histidinol-phosphate aminotransferase: hisC (UNH65_24775).
Step 8: L-Histidinol phosphate => L-Histidinol. L-Histidinol phosphate + H2O <=> L-Histidinol + Orthophosphate (R03013, EC 3.1.3.15). Catalysed by imidazoleglycerol-phosphate dehydratase / histidinol-phosphatase: hisB.
Step 9: L-Histidinol => L-Histidinal. Reaction R03012.
Step 10: L-Histidinal => L-Histidine. Reaction R01163.

Reaction sequence 2 (genes listed for only part of it)
Step 1: Pyruvate => (S)-2-Acetolactate. (S)-2-Acetolactate + CO2 <=> 2 Pyruvate (R00226, EC 2.2.1.6). Catalysed by acetolactate synthase I/II/III large subunit: UNH65_24310; acetolactate synthase I/III small subunit: ilvN (UNH65_24305).
Step 2: (S)-2-Acetolactate <=> 3-Hydroxy-3-methyl-2-oxobutanoic acid (R05071, EC 1.1.1.86). Catalysed by ketol-acid reductoisomerase: ilvC (UNH65_24300).
Step 3: 3-Hydroxy-3-methyl-2-oxobutanoic acid => (R)-2,3-Dihydroxy-3-methylbutanoate. (R)-2,3-Dihydroxy-3-methylbutanoate + NADP+ <=> 3-Hydroxy-3-methyl-2-oxobutanoic acid + NADPH + H+ (R04440, EC 1.1.1.86). Catalysed by ketol-acid reductoisomerase: ilvC.
  Alternative to steps 2-3: (S)-2-Acetolactate => (R)-2,3-Dihydroxy-3-methylbutanoate. (R)-2,3-Dihydroxy-3-methylbutanoate + NADP+ <=> (S)-2-Acetolactate + NADPH + H+ (R04439, EC 1.1.1.86). Catalysed by ketol-acid reductoisomerase: ilvC.
Step 4: (R)-2,3-Dihydroxy-3-methylbutanoate => 3-Methyl-2-oxobutanoic acid. Reaction R04441.
Step 5: 3-Methyl-2-oxobutanoic acid <=> L-Valine. Reaction R01214.
Step 6: New starting compound: 2-Oxobutanoate => (S)-2-Aceto-2-hydroxybutanoate. Pyruvate + 2-Oxobutanoate <=> (S)-2-Aceto-2-hydroxybutanoate + CO2 (R08648, EC 2.2.1.6). Catalysed by acetolactate synthase I/II/III large subunit: UNH65_24310; acetolactate synthase I/III small subunit: ilvN.
Step 7: (S)-2-Aceto-2-hydroxybutanoate <=> (R)-3-Hydroxy-3-methyl-2-oxopentanoate (R05069, EC 1.1.1.86). Catalysed by ketol-acid reductoisomerase: ilvC.
Step 8: (R)-3-Hydroxy-3-methyl-2-oxopentanoate => (R)-2,3-Dihydroxy-3-methylpentanoate. (R)-2,3-Dihydroxy-3-methylpentanoate + NADP+ <=> (R)-3-Hydroxy-3-methyl-2-oxopentanoate + NADPH + H+ (R05068, EC 1.1.1.86). Catalysed by ketol-acid reductoisomerase: ilvC.
Step 9: (R)-2,3-Dihydroxy-3-methylpentanoate => (S)-3-Methyl-2-oxopentanoic acid. Reaction R05070.
Step 10: (S)-3-Methyl-2-oxopentanoic acid <=> L-Isoleucine. Reaction R02199.

Reaction sequence 3 (genes listed for only part of it)
Step 1: Glycerone phosphate <=> D-Glyceraldehyde 3-phosphate. D-Glyceraldehyde 3-phosphate <=> Glycerone phosphate (R01015, EC 5.3.1.1). Catalysed by triosephosphate isomerase (TIM): tpiA (UNH65_21730).
Step 2: D-Glyceraldehyde 3-phosphate <=> 3-Phospho-D-glyceroyl phosphate. Reaction R01061 or R01063.
Step 3: 3-Phospho-D-glyceroyl phosphate <=> 3-Phospho-D-glycerate. ATP + 3-Phospho-D-glycerate <=> ADP + 3-Phospho-D-glyceroyl phosphate (R01512, EC 2.7.2.3). Catalysed by phosphoglycerate kinase: UNH65_27055.
Step 4: 3-Phospho-D-glycerate <=> 2-Phospho-D-glycerate. Reaction R01518.
Step 5: 2-Phospho-D-glycerate <=> Phosphoenolpyruvate. 2-Phospho-D-glycerate <=> Phosphoenolpyruvate + H2O (R00658, EC 4.2.1.11). Catalysed by enolase 1/2/3: eno (UNH65_27765).
Step 6: Phosphoenolpyruvate => Pyruvate. ATP + Pyruvate <=> ADP + Phosphoenolpyruvate (R00200, EC 2.7.1.40). Catalysed by pyruvate kinase: pyk (UNH65_04050).

Reaction sequence 4 (genes listed for only part of it)
Step 1: D-Ribulose 5-phosphate + Formaldehyde <=> D-arabino-Hex-3-ulose 6-phosphate. Reaction R05338.
Step 2: D-arabino-Hex-3-ulose 6-phosphate <=> D-Fructose 6-phosphate. Reaction R05339.
Step 3: D-Fructose 6-phosphate <=> D-Fructose 1,6-bisphosphate. ATP + D-Fructose 6-phosphate <=> ADP + D-Fructose 1,6-bisphosphate (R00756, EC 2.7.1.11). Catalysed by 6-phosphofructokinase 1: pfkA (UNH65_04055).
Step 4: D-Fructose 1,6-bisphosphate <=> D-Glyceraldehyde 3-phosphate. D-Fructose 1,6-bisphosphate <=> Glycerone phosphate + D-Glyceraldehyde 3-phosphate (R01068, EC 4.1.2.13). Catalysed by fructose-bisphosphate aldolase, class II: fbaA (UNH65_12315).

Further reactions
  LL-2,6-Diaminoheptanedioate <=> meso-2,6-Diaminoheptanedioate (R02735, EC 5.1.1.7). Catalysed by diaminopimelate epimerase: dapF (UNH65_17660).
  meso-2,6-Diaminoheptanedioate => L-Lysine. meso-2,6-Diaminoheptanedioate <=> L-Lysine + CO2 (R00451, EC 4.1.1.20). Catalysed by diaminopimelate decarboxylase: lysA (UNH65_26935).
  L-Homoserine => O-Phospho-L-homoserine. ATP + L-Homoserine <=> ADP + O-Phospho-L-homoserine (R01771, EC 2.7.1.39). Catalysed by homoserine kinase: UNH65_08640.
  N-Acetyl-L-glutamate => N-Acetyl-L-glutamate 5-phosphate. ATP + N-Acetyl-L-glutamate <=> ADP + N-Acetyl-L-glutamate 5-phosphate (R02649, EC 2.7.2.8). Catalysed by acetylglutamate kinase: UNH65_02895.
  N-Acetyl-L-citrulline => L-Citrulline. N-Acetyl-L-citrulline + H2O <=> Acetate + L-Citrulline (R09107, EC 3.5.1.16). Catalysed by acetylornithine deacetylase: UNH65_02900.
  N-(L-Arginino)succinate => L-Arginine + Fumarate. N-(L-Arginino)succinate <=> Fumarate + L-Arginine (R01086, EC 4.3.2.1). Catalysed by argininosuccinate lyase: argH (UNH65_02910).
  2-Dehydro-3-deoxy-D-arabino-heptonate 7-phosphate => 3-Dehydroquinate. 2-Dehydro-3-deoxy-D-arabino-heptonate 7-phosphate <=> 3-Dehydroquinate + Orthophosphate (R03083, EC 4.2.3.4). Catalysed by 3-dehydroquinate synthase: UNH65_24220.
  Shikimate 3-phosphate => 5-O-(1-Carboxyvinyl)-3-phosphoshikimate. Phosphoenolpyruvate + Shikimate 3-phosphate <=> Orthophosphate + 5-O-(1-Carboxyvinyl)-3-phosphoshikimate (R03460, EC 2.5.1.19). Catalysed by 3-phosphoshikimate 1-carboxyvinyltransferase: aroA (UNH65_24215).
  5-O-(1-Carboxyvinyl)-3-phosphoshikimate => Chorismate. 5-O-(1-Carboxyvinyl)-3-phosphoshikimate <=> Chorismate + Orthophosphate (R01714, EC 4.2.3.5). Catalysed by chorismate synthase: aroC (UNH65_24210).
  L-Threonine => 2-Oxobutanoate. L-Threonine <=> 2-Oxobutanoate + Ammonia (R00996, EC 4.3.1.19). Catalysed by threonine dehydratase: ilvA (UNH65_24295).
  L-Methionine => S-Adenosyl-L-methionine. Orthophosphate + Diphosphate + S-Adenosyl-L-methionine <=> ATP + L-Methionine + H2O (R00177, EC 2.5.1.6). Catalysed by S-adenosylmethionine synthetase: metK (UNH65_12505).
  S-Adenosyl-L-homocysteine => S-Ribosyl-L-homocysteine. S-Adenosyl-L-homocysteine + H2O <=> S-Ribosyl-L-homocysteine + Adenine (R00194, EC 3.2.2.9). Catalysed by adenosylhomocysteine nucleosidase: UNH65_16725.
  L-Cystathionine => L-Cysteine. L-Cystathionine + H2O <=> L-Cysteine + Ammonia + 2-Oxobutanoate (R01001, EC 4.4.1.1). Catalysed by cystathionine gamma-lyase: UNH65_10275, UNH65_31445.
  N-Acetylornithine => L-Ornithine. N-Acetylornithine + H2O <=> Acetate + L-Ornithine (R00669, EC 3.5.1.16). Catalysed by acetylornithine deacetylase: UNH65_02900.
  L-Arginine => L-Ornithine + Urea. L-Arginine + H2O <=> L-Ornithine + Urea (R00551, EC 3.5.3.1). Catalysed by arginase: UNH65_21220.
  D-Erythrose 4-phosphate + D-Fructose 6-phosphate <=> Sedoheptulose 7-phosphate + D-Glyceraldehyde 3-phosphate. Sedoheptulose 7-phosphate + D-Glyceraldehyde 3-phosphate <=> D-Erythrose 4-phosphate + D-Fructose 6-phosphate (R08575, EC 2.2.1.2). Catalysed by transaldolase: fsa (UNH65_25275).
  D-Ribulose 5-phosphate <=> D-Ribose 5-phosphate. D-Ribose 5-phosphate <=> D-Ribulose 5-phosphate (R01056, EC 5.3.1.6). Catalysed by ribose 5-phosphate isomerase A: UNH65_18040, UNH65_23135; ribose 5-phosphate isomerase B: rpiB (UNH65_28590).
  (S)-1-Pyrroline-5-carboxylate => L-Proline. L-Proline + NADP+ <=> (S)-1-Pyrroline-5-carboxylate + NADPH + H+ (R01251, EC 1.5.1.2). Catalysed by pyrroline-5-carboxylate reductase: proC (UNH65_30440).
  D-erythro-3-Methylmalate => 2-Oxobutanoate. 2-Oxobutanoate + CO2 + NADH + H+ <=> D-erythro-3-Methylmalate + NAD+ (R00994, EC 1.1.1.85). Catalysed by 3-isopropylmalate dehydrogenase: leuB (UNH65_03095), leuB (UNH65_14590).
  3-Phosphonooxypyruvate <=> O-Phospho-L-serine. O-Phospho-L-serine + 2-Oxoglutarate <=> 3-Phosphonooxypyruvate + L-Glutamate (R04173, EC 2.6.1.52). Catalysed by phosphoserine aminotransferase: serC (UNH65_27855).
  Phenylpyruvate => L-Phenylalanine. L-Phenylalanine + 2-Oxoglutarate <=> Phenylpyruvate + L-Glutamate (R00694, EC 2.6.1.1, 2.6.1.9). Catalysed by aspartate aminotransferase: UNH65_30645; histidinol-phosphate aminotransferase: hisC.
  3-(4-Hydroxyphenyl)pyruvate => L-Tyrosine. L-Tyrosine + 2-Oxoglutarate <=> 3-(4-Hydroxyphenyl)pyruvate + L-Glutamate (R00734, EC 2.6.1.1, 2.6.1.9). Catalysed by aspartate aminotransferase: UNH65_30645; histidinol-phosphate aminotransferase: hisC.
  Isocitrate => 2-Oxoglutarate. Isocitrate + NADP+ <=> 2-Oxoglutarate + CO2 + NADPH + H+ (R00267, EC 1.1.1.42). Catalysed by isocitrate dehydrogenase: icd (UNH65_02645), icd (UNH65_02650).
  L-Serine => O-Acetyl-L-serine. L-Serine + Acetyl-CoA <=> O-Acetyl-L-serine + CoA (R00586, EC 2.3.1.30). Catalysed by serine O-acetyltransferase: UNH65_03830.
  (2R,3S)-3-Isopropylmalate => 4-Methyl-2-oxopentanoate. (2R,3S)-3-Isopropylmalate + NAD+ <=> 4-Methyl-2-oxopentanoate + CO2 + NADH + H+ (R10052, EC 1.1.1.85). Catalysed by 3-isopropylmalate dehydrogenase: leuB.
  L-Aspartate <=> Oxaloacetate. L-Aspartate + 2-Oxoglutarate <=> Oxaloacetate + L-Glutamate (R00355, EC 2.6.1.1). Catalysed by aspartate aminotransferase: UNH65_30645.
  L-Aspartate => L-Asparagine. ATP + L-Aspartate + L-Glutamine + H2O <=> AMP + Diphosphate + L-Asparagine + L-Glutamate (R00578, EC 6.3.5.4). Catalysed by asparagine synthase (glutamine-hydrolysing): UNH65_28260.
  L-Glutamine => L-Glutamate. 2 L-Glutamate + NADP+ <=> L-Glutamine + 2-Oxoglutarate + NADPH + H+ (R00114, EC 1.4.1.13). Catalysed by glutamate synthase (NADPH) large chain: gltB (UNH65_30075).
  L-Serine => Pyruvate. L-Serine <=> Pyruvate + Ammonia (R00220, EC 4.3.1.19). Catalysed by threonine dehydratase: ilvA.
  (S)-1-Pyrroline-5-carboxylate => L-Proline. L-Proline + NAD+ <=> (S)-1-Pyrroline-5-carboxylate + NADH + H+ (R01248, EC 1.5.1.2). Catalysed by pyrroline-5-carboxylate reductase: proC.
  O-Acetyl-L-serine => S-Sulfo-L-cysteine. O-Acetyl-L-serine + Thiosulfate <=> S-Sulfo-L-cysteine + Acetate (R03132, EC 2.5.1.144). Catalysed by S-sulfo-L-cysteine synthase (O-acetyl-L-serine-dependent): cysM (UNH65_03825).

Name of this pathway: Biosynthesis of amino acids - Chitinophaga sp. 180180018-2
KEGG pathway chii01230
Class: Pathway map

Modules complete in this genome
  Lysine biosynthesis, DAP aminotransferase pathway, aspartate => lysine (M00527)
  Valine/isoleucine biosynthesis, pyruvate => valine / 2-oxobutanoate => isoleucine (M00019)
  Histidine biosynthesis, PRPP => histidine (M00026)
  Citrate cycle, first carbon oxidation, oxaloacetate => 2-oxoglutarate (M00010)
  Glycolysis, core module involving three-carbon compounds (M00002)
  Pentose phosphate pathway, non-oxidative phase, fructose-6P => ribose-5P (M00007)
  Isoleucine biosynthesis, pyruvate => 2-oxobutanoate (M00535)
  Isoleucine biosynthesis, threonine => 2-oxobutanoate => isoleucine (M00570)
  Leucine biosynthesis, 2-oxoisovalerate => 2-oxoisocaproate (M00432)
